A KEGG organism pathway
Organism: Listeria monocytogenes 08-5923 (serotype 1/2a) (Prokaryotes > Bacteria > Bacilli > Listeria) (part 1 of 2)
Genes are placed on KEGG's reference pathway by orthology. The organism may not use every step.

## Reaction sequence 1
1) Pyruvate <=> (S)-2-Acetolactate. (S)-2-Acetolactate + CO2 <=> 2 Pyruvate (R00226, EC 2.2.1.6). Catalysed by acetolactate synthase I/II/III large subunit: ilvB (LM5923_2136), alsS (LM5923_2159); acetolactate synthase I/III small subunit: ilvN (LM5923_2137).
2) (S)-2-Acetolactate <=> 3-Hydroxy-3-methyl-2-oxobutanoic acid (R05071, EC 1.1.1.86). Catalysed by ketol-acid reductoisomerase: ilvC (LM5923_2139).
3) 3-Hydroxy-3-methyl-2-oxobutanoic acid <=> (R)-2,3-Dihydroxy-3-methylbutanoate. (R)-2,3-Dihydroxy-3-methylbutanoate + NADP+ <=> 3-Hydroxy-3-methyl-2-oxobutanoic acid + NADPH + H+ (R04440, EC 1.1.1.86). Catalysed by ketol-acid reductoisomerase: ilvC.
* Alternative to steps 2-3: (S)-2-Acetolactate => (R)-2,3-Dihydroxy-3-methylbutanoate. (R)-2,3-Dihydroxy-3-methylbutanoate + NADP+ <=> (S)-2-Acetolactate + NADPH + H+ (R04439, EC 1.1.1.86). Catalysed by ketol-acid reductoisomerase: ilvC.
4) (R)-2,3-Dihydroxy-3-methylbutanoate <=> 3-Methyl-2-oxobutanoic acid. (R)-2,3-Dihydroxy-3-methylbutanoate <=> 3-Methyl-2-oxobutanoic acid + H2O (R04441, EC 4.2.1.9). Catalysed by dihydroxy-acid dehydratase: ilvD (LM5923_2135).
5) 3-Methyl-2-oxobutanoic acid <=> L-Valine. L-Valine + 2-Oxoglutarate <=> 3-Methyl-2-oxobutanoic acid + L-Glutamate (R01214, EC 2.6.1.42). Catalysed by branched-chain amino acid aminotransferase: LM5923_1014.
6) New starting compound: 2-Oxobutanoate <=> (S)-2-Aceto-2-hydroxybutanoate. Pyruvate + 2-Oxobutanoate <=> (S)-2-Aceto-2-hydroxybutanoate + CO2 (R08648, EC 2.2.1.6). Catalysed by acetolactate synthase I/II/III large subunit: ilvB, alsS; acetolactate synthase I/III small subunit: ilvN.
7) (S)-2-Aceto-2-hydroxybutanoate <=> (R)-3-Hydroxy-3-methyl-2-oxopentanoate (R05069, EC 1.1.1.86). Catalysed by ketol-acid reductoisomerase: ilvC.
8) (R)-3-Hydroxy-3-methyl-2-oxopentanoate <=> (R)-2,3-Dihydroxy-3-methylpentanoate. (R)-2,3-Dihydroxy-3-methylpentanoate + NADP+ <=> (R)-3-Hydroxy-3-methyl-2-oxopentanoate + NADPH + H+ (R05068, EC 1.1.1.86). Catalysed by ketol-acid reductoisomerase: ilvC.
9) (R)-2,3-Dihydroxy-3-methylpentanoate <=> (S)-3-Methyl-2-oxopentanoic acid. (R)-2,3-Dihydroxy-3-methylpentanoate <=> (S)-3-Methyl-2-oxopentanoic acid + H2O (R05070, EC 4.2.1.9). Catalysed by dihydroxy-acid dehydratase: ilvD.
10) (S)-3-Methyl-2-oxopentanoic acid <=> L-Isoleucine. L-Isoleucine + 2-Oxoglutarate <=> (S)-3-Methyl-2-oxopentanoic acid + L-Glutamate (R02199, EC 2.6.1.42). Catalysed by branched-chain amino acid aminotransferase: LM5923_1014.

## Reaction sequence 2
1) 5-Phospho-alpha-D-ribose 1-diphosphate <=> 1-(5-Phospho-D-ribosyl)-ATP. 1-(5-Phospho-D-ribosyl)-ATP + Diphosphate <=> ATP + 5-Phospho-alpha-D-ribose 1-diphosphate (R01071, EC 2.4.2.17). Catalysed by ATP phosphoribosyltransferase: hisG (LM5923_0595); ATP phosphoribosyltransferase regulatory subunit: hisZ (LM5923_0596).
2) 1-(5-Phospho-D-ribosyl)-ATP <=> Phosphoribosyl-AMP. 1-(5-Phospho-D-ribosyl)-ATP + H2O <=> Phosphoribosyl-AMP + Diphosphate (R04035, EC 3.6.1.31). Catalysed by phosphoribosyl-ATP pyrophosphohydrolase: hisE (LM5923_0588).
3) Phosphoribosyl-AMP <=> 5-(5-Phospho-D-ribosylaminoformimino)-1-(5-phosphoribosyl)-imidazole-4-carboxamide. Phosphoribosyl-AMP + H2O <=> 5-(5-Phospho-D-ribosylaminoformimino)-1-(5-phosphoribosyl)-imidazole-4-carboxamide (R04037, EC 3.5.4.19). Catalysed by phosphoribosyl-AMP cyclohydrolase: LM5923_0589.
4) 5-(5-Phospho-D-ribosylaminoformimino)-1-(5-phosphoribosyl)-imidazole-4-carboxamide <=> N-(5'-Phospho-D-1'-ribulosylformimino)-5-amino-1-(5''-phospho-D-ribosyl)-4-imidazolecarboxamide (R04640, EC 5.3.1.16). Catalysed by phosphoribosylformimino-5-aminoimidazole carboxamide ribotide isomerase: hisA (LM5923_0591).
5) N-(5'-Phospho-D-1'-ribulosylformimino)-5-amino-1-(5''-phospho-D-ribosyl)-4-imidazolecarboxamide <=> D-erythro-1-(Imidazol-4-yl)glycerol 3-phosphate. N-(5'-Phospho-D-1'-ribulosylformimino)-5-amino-1-(5''-phospho-D-ribosyl)-4-imidazolecarboxamide + L-Glutamine <=> D-erythro-1-(Imidazol-4-yl)glycerol 3-phosphate + 1-(5'-Phosphoribosyl)-5-amino-4-imidazolecarboxamide + L-Glutamate (R04558, EC 4.3.2.10). Catalysed by imidazole glycerol-phosphate synthase subunit HisF: hisF (LM5923_0590); imidazole glycerol-phosphate synthase subunit HisH: hisH (LM5923_0592).
6) D-erythro-1-(Imidazol-4-yl)glycerol 3-phosphate <=> 3-(Imidazol-4-yl)-2-oxopropyl phosphate. D-erythro-1-(Imidazol-4-yl)glycerol 3-phosphate <=> 3-(Imidazol-4-yl)-2-oxopropyl phosphate + H2O (R03457, EC 4.2.1.19). Catalysed by imidazoleglycerol-phosphate dehydratase: hisB (LM5923_0593).
7) 3-(Imidazol-4-yl)-2-oxopropyl phosphate <=> L-Histidinol phosphate. L-Histidinol phosphate + 2-Oxoglutarate <=> 3-(Imidazol-4-yl)-2-oxopropyl phosphate + L-Glutamate (R03243, EC 2.6.1.9). Catalysed by histidinol-phosphate aminotransferase: hisC (LM5923_2077).
8) L-Histidinol phosphate <=> L-Histidinol. L-Histidinol phosphate + H2O <=> L-Histidinol + Orthophosphate (R03013, EC 3.1.3.15). Catalysed by histidinol-phosphatase (PHP family): hisJ (LM5923_0597).
9) L-Histidinol <=> L-Histidinal. L-Histidinol + NAD+ <=> L-Histidinal + NADH + H+ (R03012, EC 1.1.1.23). Catalysed by histidinol dehydrogenase: hisD (LM5923_0594).
10) L-Histidinal <=> L-Histidine. L-Histidinal + H2O + NAD+ <=> L-Histidine + NADH + H+ (R01163, EC 1.1.1.23). Catalysed by histidinol dehydrogenase: hisD.

## Reaction sequence 3
1) Chorismate <=> Isochorismate (R01717, EC 5.4.4.2). Catalysed by menaquinone-specific isochorismate synthase: menF (LM5923_1775).
2) Isochorismate <=> 2-Succinyl-5-enolpyruvyl-6-hydroxy-3-cyclohexene-1-carboxylate. Isochorismate + 2-Oxoglutarate <=> 2-Succinyl-5-enolpyruvyl-6-hydroxy-3-cyclohexene-1-carboxylate + CO2 (R08165, EC 2.2.1.9). Catalysed by 2-succinyl-5-enolpyruvyl-6-hydroxy-3-cyclohexene-1-carboxylate synthase: menD (LM5923_1774).
3) 2-Succinyl-5-enolpyruvyl-6-hydroxy-3-cyclohexene-1-carboxylate <=> (1R,6R)-6-Hydroxy-2-succinylcyclohexa-2,4-diene-1-carboxylate. 2-Succinyl-5-enolpyruvyl-6-hydroxy-3-cyclohexene-1-carboxylate <=> (1R,6R)-6-Hydroxy-2-succinylcyclohexa-2,4-diene-1-carboxylate + Pyruvate (R08166, EC 4.2.99.20). Catalysed by 2-succinyl-6-hydroxy-2,4-cyclohexadiene-1-carboxylate synthase: LM5923_1773.
4) (1R,6R)-6-Hydroxy-2-succinylcyclohexa-2,4-diene-1-carboxylate <=> 2-Succinylbenzoate. 2-Succinylbenzoate + H2O <=> (1R,6R)-6-Hydroxy-2-succinylcyclohexa-2,4-diene-1-carboxylate (R04031, EC 4.2.1.113). Catalysed by o-succinylbenzoate synthase: LM5923_2664.
5) 2-Succinylbenzoate <=> 2-Succinylbenzoyl-CoA. ATP + 2-Succinylbenzoate + CoA <=> AMP + Diphosphate + 2-Succinylbenzoyl-CoA (R04030, EC 6.2.1.26). Catalysed by o-succinylbenzoate---CoA ligase: menE (LM5923_1771).
6) 2-Succinylbenzoyl-CoA <=> 1,4-Dihydroxy-2-naphthoyl-CoA. 2-Succinylbenzoyl-CoA <=> 1,4-Dihydroxy-2-naphthoyl-CoA + H2O (R07263, EC 4.1.3.36). Catalysed by naphthoate synthase: menB (LM5923_1772).
7) 1,4-Dihydroxy-2-naphthoyl-CoA <=> 1,4-Dihydroxy-2-naphthoate. 1,4-Dihydroxy-2-naphthoyl-CoA + H2O <=> 1,4-Dihydroxy-2-naphthoate + CoA (R07262, EC 3.1.2.28). Catalysed by 1,4-dihydroxy-2-naphthoyl-CoA hydrolase: LM5923_2534.
8) 1,4-Dihydroxy-2-naphthoate + all-trans-Polyprenyl diphosphate <=> Demethylmenaquinol. all-trans-Polyprenyl diphosphate + 1,4-Dihydroxy-2-naphthoate <=> Demethylmenaquinol + Diphosphate + CO2 (R10757, EC 2.5.1.74). Catalysed by 1,4-dihydroxy-2-naphthoate polyprenyltransferase: LM5923_1776.
9) Demethylmenaquinol <=> Menaquinol. Demethylmenaquinol + S-Adenosyl-L-methionine <=> Menaquinol + S-Adenosyl-L-homocysteine (R09736, EC 2.1.1.163). Catalysed by demethylmenaquinone methyltransferase / 2-methoxy-6-polyprenyl-1,4-benzoquinol methylase: ubiE (LM5923_2083).

## Reaction sequence 4
1) D-Glyceraldehyde 3-phosphate + Pyruvate <=> 1-Deoxy-D-xylulose 5-phosphate. Pyruvate + D-Glyceraldehyde 3-phosphate <=> 1-Deoxy-D-xylulose 5-phosphate + CO2 (R05636, EC 2.2.1.7). Catalysed by 1-deoxy-D-xylulose-5-phosphate synthase: tktB (LM5923_1457).
2) 1-Deoxy-D-xylulose 5-phosphate <=> 2-C-Methyl-D-erythritol 4-phosphate. 2-C-Methyl-D-erythritol 4-phosphate + NADP+ <=> 1-Deoxy-D-xylulose 5-phosphate + NADPH + H+ (R05688, EC 1.1.1.267). Catalysed by 1-deoxy-D-xylulose-5-phosphate reductoisomerase: LM5923_1409.
3) 2-C-Methyl-D-erythritol 4-phosphate <=> 4-(Cytidine 5'-diphospho)-2-C-methyl-D-erythritol. 2-C-Methyl-D-erythritol 4-phosphate + CTP <=> 4-(Cytidine 5'-diphospho)-2-C-methyl-D-erythritol + Diphosphate (R05633, EC 2.7.7.60). Catalysed by 2-C-methyl-D-erythritol 4-phosphate cytidylyltransferase: ispD (LM5923_0276).
4) 4-(Cytidine 5'-diphospho)-2-C-methyl-D-erythritol <=> 2-Phospho-4-(cytidine 5'-diphospho)-2-C-methyl-D-erythritol. 4-(Cytidine 5'-diphospho)-2-C-methyl-D-erythritol + ATP <=> 2-Phospho-4-(cytidine 5'-diphospho)-2-C-methyl-D-erythritol + ADP (R05634, EC 2.7.1.148). Catalysed by 4-diphosphocytidyl-2-C-methyl-D-erythritol kinase: LM5923_2777.
5) 2-Phospho-4-(cytidine 5'-diphospho)-2-C-methyl-D-erythritol <=> 2-C-Methyl-D-erythritol 2,4-cyclodiphosphate. 2-Phospho-4-(cytidine 5'-diphospho)-2-C-methyl-D-erythritol <=> 2-C-Methyl-D-erythritol 2,4-cyclodiphosphate + CMP (R05637, EC 4.6.1.12). Catalysed by 2-C-methyl-D-erythritol 2,4-cyclodiphosphate synthase: ispF (LM5923_0277).
6) 2-C-Methyl-D-erythritol 2,4-cyclodiphosphate <=> 1-Hydroxy-2-methyl-2-butenyl 4-diphosphate. 2-C-Methyl-D-erythritol 2,4-cyclodiphosphate + 2 Reduced ferredoxin <=> 1-Hydroxy-2-methyl-2-butenyl 4-diphosphate + H2O + 2 Oxidized ferredoxin (R08689, EC 1.17.7.1). Catalysed by (E)-4-hydroxy-3-methylbut-2-enyl-diphosphate synthase: ispG (LM5923_1535). Alternatively: 1-Hydroxy-2-methyl-2-butenyl 4-diphosphate + H2O + Oxidized flavodoxin <=> 2-C-Methyl-D-erythritol 2,4-cyclodiphosphate + Reduced flavodoxin (R10859, EC 1.17.7.3). Catalysed by (E)-4-hydroxy-3-methylbut-2-enyl-diphosphate synthase: ispG.
7) 1-Hydroxy-2-methyl-2-butenyl 4-diphosphate <=> Isopentenyl diphosphate. 1-Hydroxy-2-methyl-2-butenyl 4-diphosphate + 2 Reduced ferredoxin + 2 H+ <=> Isopentenyl diphosphate + 2 Oxidized ferredoxin + H2O (R05884, EC 1.17.7.4). Catalysed by 4-hydroxy-3-methylbut-2-en-1-yl diphosphate reductase: ispH (LM5923_1545).
8) Isopentenyl diphosphate <=> Dimethylallyl diphosphate (R01123, EC 5.3.3.2). Catalysed by isopentenyl-diphosphate Delta-isomerase: LM5923_1476.

## Reaction sequence 5
1) Phosphoenolpyruvate + D-Erythrose 4-phosphate <=> 2-Dehydro-3-deoxy-D-arabino-heptonate 7-phosphate. Phosphoenolpyruvate + D-Erythrose 4-phosphate + H2O <=> 2-Dehydro-3-deoxy-D-arabino-heptonate 7-phosphate + Orthophosphate (R01826, EC 2.5.1.54). Catalysed by 3-deoxy-7-phosphoheptulonate synthase / chorismate mutase: LM5923_1699.
2) 2-Dehydro-3-deoxy-D-arabino-heptonate 7-phosphate <=> 3-Dehydroquinate. 2-Dehydro-3-deoxy-D-arabino-heptonate 7-phosphate <=> 3-Dehydroquinate + Orthophosphate (R03083, EC 4.2.3.4). Catalysed by 3-dehydroquinate synthase: aroB (LM5923_2079).
3) 3-Dehydroquinate <=> 3-Dehydroshikimate. 3-Dehydroquinate <=> 3-Dehydroshikimate + H2O (R03084, EC 4.2.1.10). Catalysed by 3-dehydroquinate dehydratase I: aroD (LM5923_0513).
4) 3-Dehydroshikimate <=> Shikimate. Shikimate + NADP+ <=> 3-Dehydroshikimate + NADPH + H+ (R02413, EC 1.1.1.25). Catalysed by shikimate dehydrogenase: LM5923_1584.
5) Shikimate <=> Shikimate 3-phosphate. ATP + Shikimate <=> ADP + Shikimate 3-phosphate (R02412, EC 2.7.1.71). Catalysed by shikimate kinase: LM5923_1900.
6) Shikimate 3-phosphate <=> 5-O-(1-Carboxyvinyl)-3-phosphoshikimate. Phosphoenolpyruvate + Shikimate 3-phosphate <=> Orthophosphate + 5-O-(1-Carboxyvinyl)-3-phosphoshikimate (R03460, EC 2.5.1.19). Catalysed by 3-phosphoshikimate 1-carboxyvinyltransferase: aroA (LM5923_2075).
7) 5-O-(1-Carboxyvinyl)-3-phosphoshikimate <=> Chorismate. 5-O-(1-Carboxyvinyl)-3-phosphoshikimate <=> Chorismate + Orthophosphate (R01714, EC 4.2.3.5). Catalysed by chorismate synthase: aroF (LM5923_2080).

## Reaction sequence 6
1) Chorismate <=> Anthranilate. Chorismate + Ammonia <=> Anthranilate + Pyruvate + H2O (R00985, EC 4.1.3.27). Catalysed by anthranilate synthase component I: trpE (LM5923_1732); anthranilate synthase component II: LM5923_0110, trpG (LM5923_1731). Alternatively: Chorismate + L-Glutamine <=> Anthranilate + Pyruvate + L-Glutamate (R00986, EC 4.1.3.27). Catalysed by anthranilate synthase component I: trpE; anthranilate synthase component II: LM5923_0110, trpG.
2) Anthranilate <=> N-(5-Phospho-D-ribosyl)anthranilate. N-(5-Phospho-D-ribosyl)anthranilate + Diphosphate <=> Anthranilate + 5-Phospho-alpha-D-ribose 1-diphosphate (R01073, EC 2.4.2.18). Catalysed by anthranilate phosphoribosyltransferase: trpD (LM5923_1730).
3) N-(5-Phospho-D-ribosyl)anthranilate <=> 1-(2-Carboxyphenylamino)-1-deoxy-D-ribulose 5-phosphate (R03509, EC 5.3.1.24). Catalysed by phosphoribosylanthranilate isomerase: trpF (LM5923_1728).
4) 1-(2-Carboxyphenylamino)-1-deoxy-D-ribulose 5-phosphate <=> Indoleglycerol phosphate. 1-(2-Carboxyphenylamino)-1-deoxy-D-ribulose 5-phosphate <=> Indoleglycerol phosphate + CO2 + H2O (R03508, EC 4.1.1.48). Catalysed by indole-3-glycerol phosphate synthase: trpC (LM5923_1729).
5) Indoleglycerol phosphate <=> L-Tryptophan. L-Serine + Indoleglycerol phosphate <=> L-Tryptophan + D-Glyceraldehyde 3-phosphate + H2O (R02722, EC 4.2.1.20). Catalysed by tryptophan synthase alpha chain: trpA (LM5923_1726); tryptophan synthase beta chain: trpB (LM5923_1727).

## Reaction sequence 7
1) L-Aspartate <=> 4-Phospho-L-aspartate. ATP + L-Aspartate <=> ADP + 4-Phospho-L-aspartate (R00480, EC 2.7.2.4). Catalysed by aspartate kinase: LM5923_1261, LM5923_1529, LM5923_2523.
2) 4-Phospho-L-aspartate <=> L-Aspartate 4-semialdehyde. L-Aspartate 4-semialdehyde + Orthophosphate + NADP+ <=> 4-Phospho-L-aspartate + NADPH + H+ (R02291, EC 1.2.1.11). Catalysed by aspartate-semialdehyde dehydrogenase: LM5923_1530.
3) L-Aspartate 4-semialdehyde <=> L-Homoserine. L-Homoserine + NAD+ <=> L-Aspartate 4-semialdehyde + NADH + H+ (R01773, EC 1.1.1.3). Catalysed by homoserine dehydrogenase: hom (LM5923_2691). Alternatively: L-Homoserine + NADP+ <=> L-Aspartate 4-semialdehyde + NADPH + H+ (R01775, EC 1.1.1.3). Catalysed by homoserine dehydrogenase: hom.
4) L-Homoserine <=> O-Phospho-L-homoserine. ATP + L-Homoserine <=> ADP + O-Phospho-L-homoserine (R01771, EC 2.7.1.39). Catalysed by homoserine kinase: thrB (LM5923_2689).
5) O-Phospho-L-homoserine <=> L-Threonine. O-Phospho-L-homoserine + H2O <=> L-Threonine + Orthophosphate (R01466, EC 4.2.3.1). Catalysed by threonine synthase: thrC (LM5923_2690).

## Reaction sequence 8
1) L-Valine <=> 3-Methyl-2-oxobutanoic acid. Reaction R01214 (LM5923_1014), as in step 5 of reaction sequence 1.
2) 3-Methyl-2-oxobutanoic acid <=> 2-Dehydropantoate. 5,10-Methylenetetrahydrofolate + 3-Methyl-2-oxobutanoic acid + H2O <=> Tetrahydrofolate + 2-Dehydropantoate (R01226, EC 2.1.2.11). Catalysed by 3-methyl-2-oxobutanoate hydroxymethyltransferase: panB (LM5923_2054).
3) 2-Dehydropantoate <=> (R)-Pantoate. (R)-Pantoate + NADP+ <=> 2-Dehydropantoate + NADPH + H+ (R02472, EC 1.1.1.169). Catalysed by 2-dehydropantoate 2-reductase: LM5923_2199.
4) New starting compound: L-Aspartate <=> beta-Alanine. L-Aspartate <=> beta-Alanine + CO2 (R00489, EC 4.1.1.11, 4.1.1.15). Catalysed by aspartate 1-decarboxylase: panD (LM5923_2052); glutamate decarboxylase: LM5923_0479, LM5923_2512, LM5923_2578.
5) (R)-Pantoate + beta-Alanine <=> Pantothenate. ATP + (R)-Pantoate + beta-Alanine <=> AMP + Diphosphate + Pantothenate (R02473, EC 6.3.2.1). Catalysed by pantoate--beta-alanine ligase: panC (LM5923_2053).

## Reaction sequence 9
1) 3-Methyl-2-oxobutanoic acid + Acetyl-CoA <=> alpha-Isopropylmalate. alpha-Isopropylmalate + CoA <=> Acetyl-CoA + 3-Methyl-2-oxobutanoic acid + H2O (R01213, EC 2.3.3.13). Catalysed by 2-isopropylmalate synthase: leuA (LM5923_2140).
2) alpha-Isopropylmalate <=> (2R,3S)-3-Isopropylmalate. alpha-Isopropylmalate <=> 2-Isopropylmaleate + H2O (R03968, EC 4.2.1.33). Catalysed by 3-isopropylmalate/(R)-2-methylmalate dehydratase large subunit: leuC (LM5923_2142); 3-isopropylmalate/(R)-2-methylmalate dehydratase small subunit: leuD (LM5923_2143). Then: (2R,3S)-3-Isopropylmalate <=> 2-Isopropylmaleate + H2O (R04001, EC 4.2.1.33). Catalysed by 3-isopropylmalate/(R)-2-methylmalate dehydratase large subunit: leuC; 3-isopropylmalate/(R)-2-methylmalate dehydratase small subunit: leuD.
3) (2R,3S)-3-Isopropylmalate => 4-Methyl-2-oxopentanoate. (2R,3S)-3-Isopropylmalate + NAD+ <=> (2S)-2-Isopropyl-3-oxosuccinate + NADH + H+ (R04426, EC 1.1.1.85). Catalysed by 3-isopropylmalate dehydrogenase: leuB (LM5923_2141). Then: 4-Methyl-2-oxopentanoate + CO2 <=> (2S)-2-Isopropyl-3-oxosuccinate (R01652). Non-enzymatic.

## Reaction sequence 10
1) D-Glucose 1-phosphate <=> dTDP-glucose. dTTP + D-Glucose 1-phosphate <=> Diphosphate + dTDP-glucose (R02328, EC 2.7.7.24). Catalysed by glucose-1-phosphate thymidylyltransferase: LM5923_1118.
2) dTDP-glucose <=> dTDP-4-oxo-6-deoxy-D-glucose. dTDP-glucose <=> dTDP-4-oxo-6-deoxy-D-glucose + H2O (R06513, EC 4.2.1.46). Catalysed by dTDP-glucose 4,6-dehydratase: LM5923_1120.
3) dTDP-4-oxo-6-deoxy-D-glucose <=> dTDP-4-dehydro-beta-L-rhamnose (R06514, EC 5.1.3.13). Catalysed by dTDP-4-dehydrorhamnose 3,5-epimerase: LM5923_1119.
4) dTDP-4-dehydro-beta-L-rhamnose <=> dTDP-L-rhamnose. dTDP-L-rhamnose + NADP+ <=> dTDP-4-dehydro-beta-L-rhamnose + NADPH + H+ (R02777, EC 1.1.1.133). Catalysed by dTDP-4-dehydrorhamnose reductase: LM5923_1121.

## Reaction sequence 11
1) Dimethylallyl diphosphate + Isopentenyl diphosphate <=> Geranyl diphosphate. Dimethylallyl diphosphate + Isopentenyl diphosphate <=> Diphosphate + Geranyl diphosphate (R01658, EC 2.5.1.1). Catalysed by geranylgeranyl diphosphate synthase, type II: LM5923_1455.
2) Geranyl diphosphate + Isopentenyl diphosphate <=> trans,trans-Farnesyl diphosphate. Geranyl diphosphate + Isopentenyl diphosphate <=> Diphosphate + trans,trans-Farnesyl diphosphate (R02003, EC 2.5.1.10). Catalysed by geranylgeranyl diphosphate synthase, type II: LM5923_1455.
3) trans,trans-Farnesyl diphosphate + Isopentenyl diphosphate <=> Geranylgeranyl diphosphate. trans,trans-Farnesyl diphosphate + Isopentenyl diphosphate <=> Diphosphate + Geranylgeranyl diphosphate (R02061, EC 2.5.1.29). Catalysed by geranylgeranyl diphosphate synthase, type II: LM5923_1455.

## Reaction sequence 12
1) L-Serine <=> O-Acetyl-L-serine. L-Serine + Acetyl-CoA <=> O-Acetyl-L-serine + CoA (R00586, EC 2.3.1.30). Catalysed by serine O-acetyltransferase: cysE (LM5923_0279).
2) O-Acetyl-L-serine + Hydrogen sulfide <=> L-Cysteine. O-Acetyl-L-serine + Hydrogen sulfide <=> L-Cysteine + Acetate (R00897, EC 2.5.1.47). Catalysed by cysteine synthase: cysK (LM5923_2744).

## Reaction sequence 13 (genes listed for only part of it)
1) L-Glutamate <=> L-Glutamyl-tRNA(Glu). Reaction R05578. No gene is listed for this step.
2) L-Glutamyl-tRNA(Glu) <=> (S)-4-Amino-5-oxopentanoate. L-Glutamyl-tRNA(Glu) + NADPH + H+ <=> (S)-4-Amino-5-oxopentanoate + tRNA(Glu) + NADP+ (R04109, EC 1.2.1.70). Catalysed by glutamyl-tRNA reductase: hemA (LM5923_1655).
3) (S)-4-Amino-5-oxopentanoate <=> 5-Aminolevulinate. 5-Aminolevulinate <=> (S)-4-Amino-5-oxopentanoate (R02272, EC 5.4.3.8). Catalysed by glutamate-1-semialdehyde 2,1-aminomutase: hemL (LM5923_1651), gsaB (LM5923_1784).
4) 5-Aminolevulinate <=> Porphobilinogen. 2 5-Aminolevulinate <=> Porphobilinogen + 2 H2O (R00036, EC 4.2.1.24). Catalysed by porphobilinogen synthase: hemB (LM5923_1652).
5) Porphobilinogen <=> Hydroxymethylbilane. 4 Porphobilinogen + H2O <=> Hydroxymethylbilane + 4 Ammonia (R00084, EC 2.5.1.61). Catalysed by hydroxymethylbilane synthase: hemC (LM5923_1654).
6) Hydroxymethylbilane <=> Uroporphyrinogen III. Hydroxymethylbilane <=> Uroporphyrinogen III + H2O (R03165, EC 4.2.1.75). Catalysed by uroporphyrinogen-III synthase: hemD (LM5923_1653); uroporphyrinogen III methyltransferase / synthase: LM5923_1227.
7) Uroporphyrinogen III <=> Coproporphyrinogen III. Uroporphyrinogen III <=> Coproporphyrinogen III + 4 CO2 (R03197, EC 4.1.1.37). Catalysed by uroporphyrinogen decarboxylase: hemE (LM5923_2366).
8) Coproporphyrinogen III <=> Protoporphyrinogen IX. Coproporphyrinogen III + 2 S-Adenosyl-L-methionine <=> Protoporphyrinogen IX + 2 CO2 + 2 L-Methionine + 2 5'-Deoxyadenosine (R06895, EC 1.3.98.3). Catalysed by oxygen-independent coproporphyrinogen III oxidase: hemN (LM5923_1570).
9) Protoporphyrinogen IX <=> Protoporphyrin. Protoporphyrinogen IX + 3 Oxygen <=> Protoporphyrin + 3 Hydrogen peroxide (R03222, EC 1.3.3.4). Catalysed by protoporphyrinogen/coproporphyrinogen III oxidase: LM5923_0918.
10) Protoporphyrin <=> Heme. Protoporphyrin + Fe2+ <=> Heme + 2 H+ (R00310, EC 4.98.1.1). Catalysed by protoporphyrin/coproporphyrin ferrochelatase: hemH (LM5923_2365).

## Reaction sequence 14 (genes listed for only part of it)
1) L-Aspartate <=> 4-Phospho-L-aspartate. Reaction R00480 (LM5923_1261, LM5923_1529, LM5923_2523), as in step 1 of reaction sequence 7.
2) 4-Phospho-L-aspartate <=> L-Aspartate 4-semialdehyde. Reaction R02291 (LM5923_1530), as in step 2 of reaction sequence 7.
3) L-Aspartate 4-semialdehyde <=> (2S,4S)-4-Hydroxy-2,3,4,5-tetrahydrodipicolinate. L-Aspartate 4-semialdehyde + Pyruvate <=> (2S,4S)-4-Hydroxy-2,3,4,5-tetrahydrodipicolinate + H2O (R10147, EC 4.3.3.7). Catalysed by 4-hydroxy-tetrahydrodipicolinate synthase: dapA (LM5923_1528).
4) (2S,4S)-4-Hydroxy-2,3,4,5-tetrahydrodipicolinate <=> 2,3,4,5-Tetrahydrodipicolinate. 2,3,4,5-Tetrahydrodipicolinate + NAD+ + H2O <=> (2S,4S)-4-Hydroxy-2,3,4,5-tetrahydrodipicolinate + NADH + H+ (R04198, EC 1.17.1.8). Catalysed by 4-hydroxy-tetrahydrodipicolinate reductase: dapB (LM5923_2059). Alternatively: 2,3,4,5-Tetrahydrodipicolinate + NADP+ + H2O <=> (2S,4S)-4-Hydroxy-2,3,4,5-tetrahydrodipicolinate + NADPH + H+ (R04199, EC 1.17.1.8). Catalysed by 4-hydroxy-tetrahydrodipicolinate reductase: dapB.
5) 2,3,4,5-Tetrahydrodipicolinate <=> LL-2,6-Diaminoheptanedioate. Reaction R07613. No gene is listed for this step.
6) LL-2,6-Diaminoheptanedioate <=> meso-2,6-Diaminoheptanedioate (R02735, EC 5.1.1.7). Catalysed by diaminopimelate epimerase: dapF (LM5923_2171).
7) meso-2,6-Diaminoheptanedioate <=> L-Lysine. meso-2,6-Diaminoheptanedioate <=> L-Lysine + CO2 (R00451, EC 4.1.1.20). Catalysed by diaminopimelate decarboxylase: lysA (LM5923_2104).

## Reaction sequence 15 (genes listed for only part of it)
1) L-Glutamyl-tRNA(Glu) <=> (S)-4-Amino-5-oxopentanoate. Reaction R04109 (hemA), as in step 2 of reaction sequence 13.
2) (S)-4-Amino-5-oxopentanoate <=> 5-Aminolevulinate. Reaction R02272 (hemL, gsaB), as in step 3 of reaction sequence 13.
3) 5-Aminolevulinate <=> Porphobilinogen. Reaction R00036 (hemB), as in step 4 of reaction sequence 13.
4) Porphobilinogen <=> Hydroxymethylbilane. Reaction R00084 (hemC), as in step 5 of reaction sequence 13.
5) Hydroxymethylbilane <=> Uroporphyrinogen III. Reaction R03165 (hemD, LM5923_1227), as in step 6 of reaction sequence 13.
6) Uroporphyrinogen III <=> Precorrin 2. 2 S-Adenosyl-L-methionine + Uroporphyrinogen III <=> 2 S-Adenosyl-L-homocysteine + Precorrin 2 (R03194, EC 2.1.1.107). Catalysed by uroporphyrinogen III methyltransferase / synthase: LM5923_1227.
7) Precorrin 2 <=> Sirohydrochlorin. Precorrin 2 + NAD+ <=> Sirohydrochlorin + NADH + H+ (R03947, EC 1.3.1.76). Catalysed by precorrin-2 dehydrogenase: LM5923_1167.
8) Sirohydrochlorin <=> Siroheme. Reaction R02864. No gene is listed for this step.

## Reaction sequence 16 (genes listed for only part of it)
1) Acetyl-CoA <=> Acetoacetyl-CoA. 2 Acetyl-CoA <=> CoA + Acetoacetyl-CoA (R00238, EC 2.3.1.9). Catalysed by acetyl-CoA C-acetyltransferase: LM5923_1507.
2) Acetoacetyl-CoA + Acetyl-CoA <=> (S)-3-Hydroxy-3-methylglutaryl-CoA. (S)-3-Hydroxy-3-methylglutaryl-CoA + CoA <=> Acetyl-CoA + H2O + Acetoacetyl-CoA (R01978, EC 2.3.3.10). Catalysed by hydroxymethylglutaryl-CoA synthase: LM5923_1508.
3) (S)-3-Hydroxy-3-methylglutaryl-CoA <=> (R)-Mevalonate. Reaction R02082. No gene is listed for this step.
4) (R)-Mevalonate <=> (R)-5-Phosphomevalonate. ATP + (R)-Mevalonate <=> ADP + (R)-5-Phosphomevalonate (R02245, EC 2.7.1.36). Catalysed by mevalonate kinase: LM5923_2961.
5) (R)-5-Phosphomevalonate <=> (R)-5-Diphosphomevalonate. ATP + (R)-5-Phosphomevalonate <=> ADP + (R)-5-Diphosphomevalonate (R03245, EC 2.7.4.2). Catalysed by phosphomevalonate kinase: LM5923_2959.
6) (R)-5-Diphosphomevalonate <=> Isopentenyl diphosphate. ATP + (R)-5-Diphosphomevalonate <=> ADP + Orthophosphate + Isopentenyl diphosphate + CO2 (R01121, EC 4.1.1.33). Catalysed by diphosphomevalonate decarboxylase: LM5923_2960.
7) Isopentenyl diphosphate <=> Dimethylallyl diphosphate. Reaction R01123 (LM5923_1476), as in step 8 of reaction sequence 4.

## Reaction sequence 17 (genes listed for only part of it)
1) Ammonia <=> L-Glutamine. ATP + L-Glutamate + Ammonia <=> ADP + Orthophosphate + L-Glutamine (R00253, EC 6.3.1.2). Catalysed by glutamine synthetase: glnA (LM5923_1390).
2) L-Glutamine <=> Carbamoyl phosphate. 2 ATP + L-Glutamine + HCO3- + H2O <=> 2 ADP + Orthophosphate + L-Glutamate + Carbamoyl phosphate (R00575, EC 6.3.5.5). Catalysed by carbamoyl-phosphate synthase large subunit: carB (LM5923_1988); carbamoyl-phosphate synthase small subunit: pyrAa (LM5923_1989).
3) Carbamoyl phosphate <=> L-Citrulline. Carbamoyl phosphate + L-Ornithine <=> Orthophosphate + L-Citrulline (R01398, EC 2.1.3.3). Catalysed by ornithine carbamoyltransferase: argF (LM5923_1686).
4) L-Citrulline <=> N-(L-Arginino)succinate. ATP + L-Citrulline + L-Aspartate <=> AMP + Diphosphate + N-(L-Arginino)succinate (R01954, EC 6.3.4.5). Catalysed by argininosuccinate synthase: argG (LM5923_2243).
5) N-(L-Arginino)succinate <=> L-Arginine. N-(L-Arginino)succinate <=> Fumarate + L-Arginine (R01086, EC 4.3.2.1). Catalysed by argininosuccinate lyase: argH (LM5923_2244).
6) L-Arginine <=> CO2 + Ammonia. Reaction R13308. No gene is listed for this step.

## Reaction sequence 18
1) Chorismate <=> Prephenate (R01715, EC 5.4.99.5). Catalysed by chorismate mutase: LM5923_2078; 3-deoxy-7-phosphoheptulonate synthase / chorismate mutase: LM5923_1699.
2) Prephenate <=> Phenylpyruvate. Prephenate <=> Phenylpyruvate + H2O + CO2 (R01373, EC 4.2.1.51). Catalysed by prephenate dehydratase: LM5923_1633.
3) Phenylpyruvate <=> L-Phenylalanine. L-Phenylalanine + 2-Oxoglutarate <=> Phenylpyruvate + L-Glutamate (R00694, EC 2.6.1.1, 2.6.1.9). Catalysed by aspartate aminotransferase: aspB (LM5923_2049); histidinol-phosphate aminotransferase: hisC.

## Further reactions
* 15-cis-Phytoene <=> all-trans-Phytofluene. 15-cis-Phytoene + Acceptor <=> all-trans-Phytofluene + Reduced acceptor (R09692, EC 1.3.99.28, 1.3.99.29, 1.3.99.31). Catalysed by phytoene desaturase: LM5923_1036.
* all-trans-Phytofluene <=> all-trans-zeta-Carotene. all-trans-Phytofluene + Acceptor <=> all-trans-zeta-Carotene + Reduced acceptor (R04787, EC 1.3.99.28, 1.3.99.29, 1.3.99.31). Catalysed by phytoene desaturase: LM5923_1036.
* all-trans-zeta-Carotene <=> all-trans-Neurosporene. all-trans-zeta-Carotene + Reduced acceptor + Oxygen <=> all-trans-Neurosporene + 2 H2O + Acceptor (R04798, EC 1.3.99.26, 1.3.99.28, 1.3.99.31). Catalysed by phytoene desaturase: LM5923_1036.
* all-trans-Neurosporene <=> Lycopene. all-trans-Neurosporene + Reduced acceptor + Oxygen <=> Lycopene + Acceptor + 2 H2O (R04800, EC 1.3.99.26, 1.3.99.31). Catalysed by phytoene desaturase: LM5923_1036.
* (S)-3-Hydroxy-3-methylglutaryl-CoA <=> (R)-Mevalonate. (R)-Mevalonate + CoA + 2 NAD+ <=> (S)-3-Hydroxy-3-methylglutaryl-CoA + 2 NADH + 2 H+ (R02081, EC 1.1.1.88). Catalysed by hydroxymethylglutaryl-CoA reductase: LM5923_0859.
* Hydrogen peroxide <=> Oxygen. 2 Hydrogen peroxide <=> Oxygen + 2 H2O (R00009, EC 1.11.1.6). Catalysed by catalase: kat (LM5923_0074).
* Glycine <=> L-Serine. 5,10-Methylenetetrahydrofolate + Glycine + H2O <=> Tetrahydrofolate + L-Serine (R00945, EC 2.1.2.1). Catalysed by glycine hydroxymethyltransferase: glyA (LM5923_2683).
* Glycine <=> Ammonia. Glycine + Tetrahydrofolate + NAD+ <=> 5,10-Methylenetetrahydrofolate + Ammonia + CO2 + NADH + H+ (R01221, EC 1.4.1.27). Catalysed by glycine cleavage system P protein (glycine dehydrogenase) subunit 1: LM5923_1441; glycine cleavage system P protein (glycine dehydrogenase) subunit 2: LM5923_1442; dihydrolipoyl dehydrogenase: pdhD (LM5923_1092), LM5923_1463; glycine cleavage system T protein (aminomethyltransferase): LM5923_1440; glycine cleavage system H protein: LM5923_2569.
* 5-Amino-6-(5'-phospho-D-ribitylamino)uracil <=> 5-Amino-6-(1-D-ribitylamino)uracil. 5-Amino-6-(5'-phospho-D-ribitylamino)uracil + H2O <=> 5-Amino-6-(1-D-ribitylamino)uracil + Orthophosphate (R07280, EC 3.1.3.104). Catalysed by 5-amino-6-(5-phospho-D-ribitylamino)uracil phosphatase: LM5923_2416.
* Riboflavin <=> FMN. ATP + Riboflavin <=> ADP + FMN (R00549, EC 2.7.1.26). Catalysed by riboflavin kinase / FMN adenylyltransferase: ribC (LM5923_1421).
* FMN <=> FAD. ATP + FMN <=> Diphosphate + FAD (R00161, EC 2.7.7.2). Catalysed by riboflavin kinase / FMN adenylyltransferase: ribC.
* 2-Methoxy-6-all-trans-polyprenyl-1,4-benzoquinol <=> 5-Methoxy-2-methyl-3-(all-trans-polyprenyl)benzene-1,4-diol. S-Adenosyl-L-methionine + 2-Methoxy-6-all-trans-polyprenyl-1,4-benzoquinol <=> S-Adenosyl-L-homocysteine + 5-Methoxy-2-methyl-3-(all-trans-polyprenyl)benzene-1,4-diol (R09737, EC 2.1.1.201). Catalysed by demethylmenaquinone methyltransferase / 2-methoxy-6-polyprenyl-1,4-benzoquinol methylase: ubiE.
* D-Fructose 6-phosphate <=> D-Mannose 6-phosphate. D-Mannose 6-phosphate <=> D-Fructose 6-phosphate (R00772, EC 5.3.1.8). Catalysed by mannose-6-phosphate isomerase: LM5923_2264.
* D-Mannose 6-phosphate <=> D-Mannose 1-phosphate (R01818, EC 5.4.2.8). Catalysed by phosphomannomutase: LM5923_0898.
* Anthraniloyl-CoA <=> 2-Methylquinolin-4-ol. Anthraniloyl-CoA + 2 Malonyl-CoA <=> 2-Methylquinolin-4-ol + 3 CO2 + 3 CoA (R12049, EC 2.3.1.-). Catalysed by acyl carrier protein: acpA (LM5923_1959).
* Indoleglycerol phosphate <=> Indole. Indoleglycerol phosphate <=> Indole + D-Glyceraldehyde 3-phosphate (R02340, EC 4.2.1.20). Catalysed by tryptophan synthase alpha chain: trpA; tryptophan synthase beta chain: trpB.
* L-Methionine <=> S-Adenosyl-L-methionine. Orthophosphate + Diphosphate + S-Adenosyl-L-methionine <=> ATP + L-Methionine + H2O (R00177, EC 2.5.1.6). Catalysed by S-adenosylmethionine synthetase: metK (LM5923_1763).
* Acetyl-CoA + Oxaloacetate <=> Citrate. Citrate + CoA <=> Acetyl-CoA + H2O + Oxaloacetate (R00351, EC 2.3.3.1, 2.3.3.5). Catalysed by citrate synthase: citZ (LM5923_1665).
* Citrate <=> cis-Aconitate. Citrate <=> cis-Aconitate + H2O (R01325, EC 4.2.1.3). Catalysed by aconitate hydratase: citB (LM5923_1740).
* cis-Aconitate <=> Isocitrate. Isocitrate <=> cis-Aconitate + H2O (R01900, EC 4.2.1.3). Catalysed by aconitate hydratase: citB.
* Fe-coproporphyrin III <=> Heme. Fe-coproporphyrin III + 2 Hydrogen peroxide <=> Heme + 2 CO2 + 4 H2O (R11522, EC 1.3.98.5). Catalysed by hydrogen peroxide-dependent heme synthase: LM5923_2267.
* L-Arogenate <=> L-Phenylalanine. L-Arogenate <=> L-Phenylalanine + H2O + CO2 (R00691, EC 4.2.1.51). Catalysed by prephenate dehydratase: LM5923_1633.
* L-Glutamate + L-Cysteine => gamma-L-Glutamyl-L-cysteine. ATP + L-Glutamate + L-Cysteine <=> ADP + Orthophosphate + gamma-L-Glutamyl-L-cysteine (R00894, EC 6.3.2.2). Catalysed by glutamate---cysteine ligase: LM5923_0088.
* trans,trans-Farnesyl diphosphate <=> di-trans,poly-cis-Undecaprenyl diphosphate. trans,trans-Farnesyl diphosphate + 8 Isopentenyl diphosphate <=> di-trans,poly-cis-Undecaprenyl diphosphate + 8 Diphosphate (R06447, EC 2.5.1.31). Catalysed by undecaprenyl diphosphate synthase: LM5923_1407.
* trans,trans-Farnesyl diphosphate <=> all-trans-Heptaprenyl diphosphate. trans,trans-Farnesyl diphosphate + 4 Isopentenyl diphosphate <=> all-trans-Heptaprenyl diphosphate + 4 Diphosphate (R09247, EC 2.5.1.30). Catalysed by heptaprenyl diphosphate synthase component 1: LM5923_2084; heptaprenyl diphosphate synthase component 2: LM5923_2082.
* Acyl-carrier protein + Malonyl-CoA <=> Malonyl-[acyl-carrier protein]. Malonyl-CoA + Acyl-carrier protein <=> CoA + Malonyl-[acyl-carrier protein] (R01626, EC 2.3.1.39). Catalysed by [acyl-carrier-protein] S-malonyltransferase: fabD (LM5923_1961).

This pathway is Biosynthesis of secondary metabolites - Listeria monocytogenes 08-5923 (serotype 1/2a).
KEGG pathway lmy01110
Class: Pathway map
